One subsystem of SB2B_base (Unsaif/metabolic_modelling_advancements), a genome-scale metabolic model of an organism or community that the file does not name: 4 reactions and 2 genes.
The model file names no subsystems; reactions are grouped by the subsystem or pathway that their identifiers have in BiGG, VMH, KEGG or MetaCyc, so a group may be only a fragment of its pathway.

reaction | equation | compartment | EC | gene rule | PMID
Nicotinate-mononucleotide adenylyltransferase | ATP + Deamino-NAD+ + L-Glutamine + H2O → AMP + L-Glutamate + H+ + NAD+ + Diphosphate | cytosol | 6.3.5.1 | WP_011759667.1 | -
Nicotinamide ribonucleotide phosphohydrolase | H2O + NMN → Phosphate + N Ribosylnicotinamide C11H15N2O5 | cytosol | 3.1.3.5 | WP_011759544.1 | -
Nucleotide phosphatase | H+ + Nicotinate + Alpha-D-Ribose 1-phosphate → Phosphate + Nicotinate D-ribonucleoside | cytosol | 2.4.2.1 | - | -
Nicotinate D-ribonucleotide synthase (ATP) | ATP + Nicotinate D-ribonucleoside → ADP + H+ + Nicotinate D-ribonucleotide | cytosol | 2.7.1.173 | WP_011759544.1 | -

Subsystem: NAD Metabolism